One subsystem of Smeli (uditakankananonononono/mega27-02-virtual-cell), a genome-scale metabolic model of Sinorhizobium meliloti 1021: 7 reactions and 1 gene.
The model file names no subsystems; reactions are grouped by the subsystem or pathway that their identifiers have in BiGG, VMH, KEGG or MetaCyc, so a group may be only a fragment of its pathway.

reaction | equation | compartment | EC | gene rule | PMID
Levulinate CoA ligase | 4 Oxopentanoate + ATP + Coenzyme A → 4 Oxopentanoyl CoA + AMP + Diphosphate | cytosol | - | - | -
4 Oxopentanoyl CoA 4 dehydrogenase (NAD) | 4 Oxopentanoyl CoA + H+ + Nicotinamide adenine dinucleotide - reduced → 4 Hydroxypentanoyl CoA + Nicotinamide adenine dinucleotide | cytosol | - | SMa0389 | -
4 Hydroxypentanoyl CoA kinase | 4 Hydroxypentanoyl CoA + ATP → 4 Phosphooxypentanoyl CoA + ADP + H+ | cytosol | - | - | -
4 (Phosphooxy pentanoyl CoA mutase | 4 Phosphooxypentanoyl CoA → 3 Pentenoyl CoA + Phosphate | cytosol | - | - | -
4 (Phosphooxy pentanoyl CoA mutase | 3 Pentenoyl CoA ⇌ 2 Pentenoyl CoA | cytosol | - | - | -
4 (Phosphooxy pentanoyl CoA mutase | 2 Pentenoyl CoA + H2O → 3-Hydroxypentoyl-CoA | cytosol | - | - | -
4 Oxopentanoyl CoA 4 dehydrogenase (NADP) | 4 Oxopentanoyl CoA + H+ + Nicotinamide adenine dinucleotide phosphate - reduced → 4 Hydroxypentanoyl CoA + Nicotinamide adenine dinucleotide phosphate | cytosol | - | SMa0389 | -

Subsystem: Alternate Carbon, Levulinate Metabolism